One subsystem of genome-scale metabolic model for Pseudomonas aeruginosa PAO1 (medeirosfilho1/Integration-paeruginosa), a genome-scale metabolic model of Pseudomonas aeruginosa PAO1: 7 reactions and 7 genes.

reaction | equation | compartment | EC | gene rule | PMID
ATP:UMP phosphotransferase | ATP + UMP <=> ADP + UDP | cytosol | 2.7.4.14, 2.7.4.22, 2.7.4.4 | (cmk [PA3163]) or (pyrH [PA3654]) | -
ATP:CMP phosphotransferase | ATP + CMP <=> ADP + CDP | cytosol | 2.7.4.14, 2.7.4.25 | cmk [PA3163] | -
UMP:pyrophosphate phosphoribosyltransferase | PPi + UMP => Uracil + PRPP | cytosol | 2.4.2.9 | (pyrR [PA0403]) or (upp [PA4646]) | -
Cytosine aminohydrolase | H2O + H+ + Cytosine => NH3 + Uracil | cytosol | 3.5.4.1 | codA [PA0437] | -
ATP:dCMP phosphotransferase | ATP + dCMP <=> ADP + dCDP | cytosol | 2.7.4.14, 2.7.4.25 | cmk [PA3163] | -
ATP:dTMP phosphotransferase | ATP + dTMP <=> ADP + dTDP | cytosol | 2.7.4.12, 2.7.4.13, 2.7.4.9 | tmk [PA2962] | -
Uridine ribohydrolase | H2O + Uridine => Uracil + D-Ribose | cytosol | 3.2.2.3, 3.2.2.8 | nuh [PA0143] | -

Subsystem: Pyrimidine salvage